Organism: Rattus norvegicus
Category: Metabolic

Summary
A triglyceride (TG, triacylglycerol, TAG, or triacylglyceride) is an ester derived from glycerol and three fatty acids. Triglycerides are the main constituents of body fat in humans and other animals, as well as vegetable fat. They are also present in the blood to enable the bidirectional transference of adipose fat and blood glucose from the liver, and are a major component of human skin oils (Wikipedia). De novo biosynthesis of triglycerides is also known as the phosphatidic acid pathway, and it is mainly associated with the liver and adipose tissue. All membrane-localized enzymes are coloured dark green in the image. First, dihydroxyacetone phosphate (or glycerone phosphate) from glycolysis is used by the cytosolic enzyme glycerol-3-phosphate dehydrogenase [NAD(+)] to synthesize sn-glycerol 3-phosphate. Second, the mitochondrial outer membrane enzyme glycerol-3-phosphate acyltransferase esterifies an acyl-group to the sn-1 position of sn-glycerol 3-phosphate to form 1-acyl-sn-glycerol 3-phosphate (lysophosphatidic acid or LPA). The next three steps are localized to the endoplasmic reticulum membrane. The enzyme 1-acyl-sn-glycerol-3-phosphate acyltransferase converts LPA into phosphatidic acid (1,2-diacyl-sn-glycerol 3-phosphate) by esterifying an acyl-group to the sn-2 position of the glycerol backbone. Next, magnesium-dependent phosphatidate phosphatase catalyzes the conversion of phosphatidic acid into diacylglycerol. Last, the enzyme diacylglycerol O-acyltransferase synthesizes triacylglycerol from diacylglycerol and a fatty acyl-CoA.

Steps
1. NADH + Dihydroxyacetone phosphate + Hydrogen Ion => NAD + Glycerol 3-phosphate; catalysed by Glycerol-3-phosphate dehydrogenase [NAD(+)], cytoplasmic (Gpd1l)
2. Anteisoheneicosanoyl-CoA + Glycerol 3-phosphate => Coenzyme A + LPA(a-21:0/0:0); catalysed by Glycerol-3-phosphate acyltransferase 2, mitochondrial (Gpat2)
3. Transport: LPA(a-21:0/0:0) [Mitochondrial Outer Membrane] => LPA(a-21:0/0:0) [Endoplasmic Reticulum Membrane]
4. LPA(a-21:0/0:0) + Tetradecanoyl-CoA => Coenzyme A + PA(a-21:0/14:0); catalysed by 1-acylglycerol-3-phosphate O-acyltransferase 1
5. Water + PA(a-21:0/14:0) => DG(a-21:0/14:0/0:0) + Phosphate; catalysed by Lipin 2
6. DG(a-21:0/14:0/0:0) + Isododecanoyl-CoA => Coenzyme A + TG(a-21:0/14:0/i-12:0); catalysed by Diacylglycerol O-acyltransferase (Dgat1)

Linked pathways
Glycolysis via Dihydroxyacetone phosphate

Proteins
Glycerol-3-phosphate dehydrogenase [NAD(+)] (Gpd1l, D3ZAP9); Glycerol-3-phosphate acyltransferase 2, mitochondrial (Gpat2, D3ZI76); 1-acylglycerol-3-phosphate O-acyltransferase 1; Lipin 2; Diacylglycerol O-acyltransferase 1 (Dgat1, Q9ERM3)

Metabolites
Anteisoheneicosanoyl-CoA; Coenzyme A; DG(a-21:0/14:0/0:0); Dihydroxyacetone phosphate; Glycerol 3-phosphate; Hydrogen Ion; Isododecanoyl-CoA; LPA(a-21:0/0:0); NAD; NADH; PA(a-21:0/14:0); Phosphate; TG(a-21:0/14:0/i-12:0); Tetradecanoyl-CoA; Water

Pathway: De Novo Triacylglycerol Biosynthesis TG(a-21:0/14:0/i-12:0) (SMP0106714, PW107755)